mergedModel (LewisLabUCSD/celegans_reconciliation): selenocysteine metabolism
Organism: Caenorhabditis elegans
12 reactions and 19 genes.

1. RXN909 30 n (R_RXN909_30_n)
   Selenocysteine + dithiothreitol → trans-1,2-dithiane-4,5-diol + Selenide + H+ + L-alanine  (nucleus)
   Genes: scly-1 [WBGene00017442]
   Note: Synonyms: none
proteins: F13H8.9
citations:

2. Selenomethionine:tRNAMet ligase (AMP-forming) (R_RXN909_52_m)
   L-Selenomethionine + ATP + L-Methionyl-tRNA (Met) → Diphosphate + AMP + L-selenomethionyl-tRNAmet  (mitochondrion)
   Genes: (WBGene00013678) or (mars-1 [WBGene00003415])
   Note: Synonyms: none
proteins: MONOMER909-4011, F58B3.5
citations:

3. Selenomethionine:tRNAMet ligase (AMP-forming) (R_RXN909_52_c)
   L-Selenomethionine + ATP + L-Methionyl-tRNA (Met) → Diphosphate + AMP + L-selenomethionyl-tRNAmet  (cytosol)
   Genes: mars-1 [WBGene00003415]
   Note: Synonyms: none
proteins: F58B3.5
citations:

4. ATP:L-selenomethione S-adenosyltransferase (R_RXN909_51_c)
   H2O + L-Selenomethionine + ATP → Se-Adenosylselenomethionine + Phosphate + Diphosphate + H+  (cytosol)
   Genes: (sams-5 [WBGene00006416]) or (sams-1 [WBGene00008205]) or (sams-4 [WBGene00015540]) or (sams-3 [WBGene00015538])
   Note: Synonyms: none
proteins: MONOMER909-2234, C49F5.1, MONOMER909-2258, MONOMER909-2257
citations:

5. RXN909 50 c (R_RXN909_50_c)
   Se-Adenosylselenomethionine + 5,6,7,8-Tetrahydrofolate → Se-Adenosyl-L-selenohomocysteine + H+ + 5-Methyltetrahydrofolate  (cytosol)
   Note: Synonyms: none
citations:

6. Se-Adenosylselenohomocysteine hydrolase (R_RXN909_49_c)
   H2O + Se-Adenosyl-L-selenohomocysteine → selenohomocysteine + Adenosine  (cytosol)
   Genes: ahcy-1 [WBGene00019322]
   Note: Synonyms: none
proteins: K02F2.2
citations:

7. L-Serine hydro-lyase (adding homocysteine) (R_RXN909_47_c)
   selenohomocysteine + H+ + L-serine → L-Selenocystathionine + H2O  (cytosol)
   Genes: (cbs-1 [WBGene00013866]) or (cbs-2 [WBGene00018783])
   Note: Synonyms: none
proteins: ZC373.1, F54A3.4
citations:

8. Selenocystathionine Lysteine-lyase (deaminating) (R_RXN909_46_c)
   L-Selenocystathionine + H2O → ammonia + 2 H+ + Selenocysteine + 2-Oxobutanoate  (cytosol)
   Genes: (cth-2 [WBGene00022856]) or (cth-1 [WBGene00009048]) or (cbl-1 [WBGene00007533])
   Note: Synonyms: none
proteins: ZK1127.10, F22B8.6, MONOMER909-4250
citations:

9. RXN909 30 c (R_RXN909_30_c)
   Selenocysteine + dithiothreitol → trans-1,2-dithiane-4,5-diol + Selenide + H+ + L-alanine  (cytosol)
   Genes: scly-1 [WBGene00017442]
   Note: Synonyms: none
proteins: F13H8.9
citations:

10. O3-Acetyl-L-serine acetate-lyase (adding hydrogen sulfide) (R_RXN909_45_c)
   O-Acetyl-L-serine + Selenide → Selenocysteine + Acetate  (cytosol)
   Genes: (cysl-2 [WBGene00010759]) or (cysl-4 [WBGene00019096]) or (cysl-1 [WBGene00007653])
   Note: Synonyms: none
proteins: K10H10.2, F59A7.9, C17G1.7
citations:

11. S-Adenosyl-L-methionine:thiol S-methyltransferase (R_RXN909_53_c)
   Selenocysteine + S-Adenosyl-L-methionine → Se-Methyl-L-selenocysteine + S-Adenosyl-L-homocysteine  (cytosol)
   Note: Synonyms: none
citations:

12. (5-L-glutamyl)-peptide:Se-Methylselenocysteine 5-glutamyltransferase (R_RXN909_54_c)
   Se-Methyl-L-selenocysteine + (5-L-glutamyl)-L-peptide → gamma-Glutamyl-Se-methylselenocysteine + Peptide  (cytosol)
   Genes: (Y7A9A.1 [WBGene00012416]) or (T03D8.6 [WBGene00011393]) or (C53D5.5 [WBGene00016906])
   Note: Synonyms: none
proteins: Y7A9A.1, MONOMER909-991, C53D5.5
citations:

Genes: cth-2, cth-1, cbl-1, scly-1, WBGene00013678, mars-1, Y7A9A.1, T03D8.6, C53D5.5, ahcy-1, cysl-2, cysl-4, cysl-1, cbs-1, cbs-2, sams-5, sams-1, sams-4, sams-3